One subsystem of 1598.864 (emmamglass/ProbioticsAndWomensHealth), a genome-scale metabolic model of Limosilactobacillus reuteri: 79 reactions and 82 genes.
The model file names no subsystems; reactions are grouped by the subsystem or pathway that their identifiers have in BiGG, VMH, KEGG or MetaCyc, so a group may be only a fragment of its pathway.
Gene identifiers with a prefix, such as ahs:AHALO_0676, appear to be sequence matches in KEGG and can belong to other species.

1. 3.6.4.9-RXN, EC 3.6.1.15, 3.6.1.3, 3.6.1.5
   H2O + ATP => ADP + Phosphate + H+  (cytosol)
   Genes: ahs:AHALO_0676 or cfm:BJL90_02685 or tbi:Tbis_2120 or cmq:B840_02390 or lre:Lreu_0431 or rhi:NGR_c13030 or scx:AS200_17045

2. Gtp Diphosphokinase, EC 2.7.6.5
   GTP + ATP <=> AMP + Guanosine 5'-triphosphate,3'-diphosphate + 2 H+  (cytosol)
   Genes: lai:LAC30SC_07970 or lre:Lreu_0721 or lre:Lreu_0572 or lrf:LAR_0054

3. Guanosine-5'-Triphosphate,3'-Diphosphate Pyrophosphatase, EC 3.6.1.11, 3.6.1.40
   H2O + Guanosine 5'-triphosphate,3'-diphosphate => Guanosine 3',5'-bis(diphosphate) + Phosphate + H+  (cytosol)
   Genes: lre:Lreu_0338 or tav:G4V39_10830 or lrt:LRI_1751 or lre:Lreu_0336 or pxl:BS614_28305

4. Guanosine-3',5'-bis(diphosphate) 3'-pyrophosphohydrolase, EC 3.1.7.2
   H2O + Guanosine 3',5'-bis(diphosphate) => PPi + GDP  (cytosol)
   Genes: lre:Lreu_0721

5. Sulfate Adenylyltransferase, EC 2.7.7.4
   APS + PPi => Sulfate + ATP  (cytosol)
   Genes: rpe:RPE_1761 or hhl:Halha_2370 or ali:AZOLI_0769 or cad:Curi_c25190 or bja:bll1475 or bcee:V568_102001 or apre:CNX65_06165

6. Adenylylsulfate Kinase, EC 2.7.1.25
   ATP + APS <=> 3-phosphoadenylylsulfate + ADP + H+  (cytosol)
   Genes: rpe:RPE_1761 or hhl:Halha_2370 or ali:AZOLI_0769 or cad:Curi_c25190 or bja:bll1475 or bcee:V568_102001

7. 2'-Deoxyguanosine 5'-diphosphate:oxidized-thioredoxin, EC 1.17.4.1
   GDP + trdrd <=> H2O + dGDP + trdox  (cytosol)
   Genes: lre:Lreu_0323 or jpo:G7058_09485 or lre:Lreu_0322

8. Dgmp Phosphotransferase, EC 2.7.4.12, 2.7.4.8
   dGMP + ATP + H+ <=> dGDP + ADP  (cytosol)
   Genes: lre:Lreu_1638 or lre:Lreu_1176

9. Dgdp Phosphotransferase, EC 2.7.4.6
   ATP + dGDP <=> ADP + dGTP  (cytosol)
   Genes: lre:Lreu_0202

10. 2'-Deoxyguanosine 5'-triphosphate diphosphohydrolase, EC 3.6.1.-, 3.6.1.19
   dGTP + H2O => PPi + 2 H+ + dGMP  (cytosol)
   Genes: ntr:B0W44_04475 or lre:Lreu_1276 or lre:Lreu_0542

11. 2'-Deoxyguanosine 5'-monophosphate phosphohydrolase, EC 3.1.3.5
   H2O + dGMP => Phosphate + Deoxyguanosine  (cytosol)
   Genes: pow:IJ21_38440 or bana:BARAN1_0251 or lre:Lreu_1029

12. dGTP triphosphohydrolase, EC 3.1.5.1
   H2O + dGTP <=> Deoxyguanosine + Triphosphate + H+  (cytosol)
   Genes: plut:EI981_04130

13. dATP:pyruvate O2-phosphotransferase, EC 2.7.1.40
   Phosphoenolpyruvate + H+ + dGDP <=> Pyruvate + dGTP  (cytosol)
   Genes: lre:Lreu_0751

14. GTP:pyruvate 2-O-phosphotransferase, EC 2.7.1.40
   GDP + Phosphoenolpyruvate + H+ <=> Pyruvate + GTP  (cytosol)
   Genes: lre:Lreu_0751

15. dATP:pyruvate 2-O-phosphotransferase, EC 2.7.1.40
   Phosphoenolpyruvate + H+ + dADP <=> Pyruvate + dATP  (cytosol)
   Genes: lre:Lreu_0751

16. Dadp Phosphotransferase, EC 2.7.4.6
   ATP + dADP <=> dATP + ADP  (cytosol)
   Genes: lre:Lreu_0202

17. 2'-Deoxyadenosine 5'-diphosphate:oxidized-thioredoxin, EC 1.17.4.1
   ADP + trdrd <=> dADP + H2O + trdox  (cytosol)
   Genes: lre:Lreu_0323 or jpo:G7058_09485 or lre:Lreu_0322

18. Atp:Damp Phosphotransferase, EC 2.7.4.11, 2.7.4.3
   ATP + H+ + dAMP <=> ADP + dADP  (cytosol)
   Genes: lre:Lreu_1462

19. GTP diphosphohydrolase (diphosphate-forming), EC 3.6.1.19, 3.6.1.8
   H2O + GTP => PPi + 2 H+ + GMP  (cytosol)
   Genes: ntr:B0W44_04475 or lre:Lreu_1276 or rhi:NGR_c13030 or lre:Lreu_0542

20. Guanylate Kinase, EC 2.7.4.8
   ATP + H+ + GMP <=> GDP + ADP  (cytosol)
   Genes: lre:Lreu_1638 or lre:Lreu_1176

21. 5'-AMP nucleotidase, EC 3.1.3.5
   H2O + GMP <=> Phosphate + Guanosine  (cytosol)
   Genes: bana:BARAN1_0251 or lre:Lreu_1029

22. Guanosine ribohydrolase, EC 3.2.2.1
   Guanosine + H2O <=> Guanine + beta-D-Ribofuranose  (cytosol)
   Genes: ppe:PEPE_0161 or lre:Lreu_1658 or maru:FIU81_09755

23. Diphosphate 5-Phospho-Alpha-D-Ribosyltransferase, EC 2.4.2.22, 2.4.2.7, 2.4.2.8
   Guanine + PRPP => GMP + PPi + H+  (cytosol)
   Genes: dap:Dacet_2151 or lre:Lreu_1447 or lru:HMPREF0538_21910 or lre:Lreu_0267 or lre:Lreu_1925

24. Inosine-5'-Phosphate:Nadp+ Oxidoreductase (Aminating), EC 1.6.6.8, 1.7.1.7
   NADPH + 2 H+ + GMP => NADP + NH3 + IMP  (cytosol)
   Genes: lre:Lreu_0068

25. 5'-AMP nucleotidase, EC 3.1.3.5, 3.1.3.99
   H2O + IMP <=> Phosphate + Inosine  (cytosol)
   Genes: bana:BARAN1_0251 or lre:Lreu_1029

26. Inosinase, EC 3.2.2.1, 3.2.2.2
   Inosine + H2O <=> HYXN + beta-D-Ribofuranose  (cytosol)
   Genes: ppe:PEPE_0161 or lre:Lreu_1658 or maru:FIU81_09755

27. Hypoxanthine Phosphoribosyltransferase, EC 2.4.2.8
   PRPP + HYXN => PPi + H+ + IMP  (cytosol)
   Genes: lre:Lreu_0267 or lre:Lreu_1925

28. ADENYLOSUCCINATE-SYNTHASE-RXN, EC 6.3.4.4
   GTP + L-Aspartate + IMP => Phosphate + GDP + 2 H+ + Adenylosuccinate  (cytosol)
   Genes: lre:Lreu_0069

29. 6-N-(1,2-dicarboxyethyl)AMP AMP-lyase, EC 4.3.2.2
   Adenylosuccinate <=> AMP + Fumarate  (cytosol)
   Genes: lre:Lreu_0136

30. 6-N-(1,2-Dicarboxyethyl)Amp Amp-Lyase, EC 4.3.2.2
   SAICAR <=> Fumarate + AICAR  (cytosol)
   Genes: lre:Lreu_0136

31. 10-Formyltetrahydrofolate:5'-phosphoribosyl-5-amino-4-, EC 2.1.2.3
   10-Formyltetrahydrofolate + AICAR <=> FAICAR + Tetrahydrofolate  (cytosol)
   Genes: lre:Lreu_0144

32. Phosphoribosylglycinamide Formyltransferase, EC 2.1.2.2
   10-Formyltetrahydrofolate + GAR <=> H+ + Tetrahydrofolate + N-Formyl-GAR  (cytosol)
   Genes: lre:Lreu_0143

33. Phosphoribosylformylglycinamidine Synthase, EC 6.3.5.3
   N-Formyl-GAR + H2O + ATP + L-Glutamine => ADP + Phosphate + L-Glutamate + H+ + 5'-Phosphoribosylformylglycinamidine  (cytosol)
   Genes: tnr:Thena_1233 or taci:TDSAC_1210

34. Phosphoribosylformylglycinamidine Cyclo-Ligase, EC 6.3.3.1
   5'-Phosphoribosylformylglycinamidine + ATP <=> ADP + Phosphate + H+ + AIR  (cytosol)
   Genes: lre:Lreu_0142 or clt:CM240_2724 or bpro:PMF13cell1_05378

35. 5-Amino-1-(5-Phospho-D-Ribosyl)Imidazole:Carbon-Dioxide Ligase (Adp-Forming), EC 6.3.4.18
   H2CO3 + AIR + ATP => 5-phosphoribosyl-5-carboxyaminoimidazole + ADP + Phosphate + 2 H+  (cytosol)
   Genes: lrf:LAR_0129 or lre:Lreu_1446

36. IMP 1,2-hydrolase (decyclizing), EC 2.1.2.3, 3.5.4.10
   FAICAR => H2O + IMP  (cytosol)
   Genes: lre:Lreu_0144

37. IMP dehydrogenase, EC 1.1.1.205
   H2O + NAD + IMP <=> NADH + H+ + XMP  (cytosol)
   Genes: cau:Caur_0616 or lre:Lreu_0116

38. Gmp Synthetase, EC 6.3.4.1, 6.3.5.2
   ATP + NH3 + XMP => PPi + AMP + 3 H+ + GMP  (cytosol)
   Genes: caq:IM40_06665 or lre:Lreu_1617

39. GMP synthase, EC 6.3.5.2
   H2O + ATP + L-Glutamine + XMP => PPi + AMP + L-Glutamate + 3 H+ + GMP  (cytosol)
   Genes: caq:IM40_06665 or lre:Lreu_1617

40. Xanthosine 5'-Phosphate Phosphohydrolase, EC 3.1.3.5
   H2O + XMP => Phosphate + Xanthosine  (cytosol)
   Genes: bana:BARAN1_0251 or lre:Lreu_1029

41. RXN0-363, EC 3.2.2.1, 3.2.2.8
   Xanthosine + H2O <=> D-Ribose + XAN  (cytosol)
   Genes: ppe:PEPE_0161 or lre:Lreu_1658 or maru:FIU81_09755

42. Xmp:Pyrophosphate Phosphoribosyltransferase, EC 2.4.2.22, 2.4.2.8
   PRPP + XAN => PPi + XMP + H+  (cytosol)
   Genes: dap:Dacet_2151 or lre:Lreu_1447 or lre:Lreu_0267 or lre:Lreu_1925

43. Xanthosine:Orthophosphate Ribosyltransferase, EC 2.4.2.-, 2.4.2.1
   XAN + Ribose 1-phosphate => Phosphate + Xanthosine  (cytosol)
   Genes: lre:Lreu_0114

44. Inosine:Phosphate Alpha-D-Ribosyltransferase, EC 2.4.2.1, 2.4.2.15
   HYXN + Ribose 1-phosphate => Phosphate + Inosine  (cytosol)
   Genes: lre:Lreu_0114

45. Deoxyinosine:orthophosphate ribosyltransferase, EC 2.4.2.1, 2.4.2.4
   HYXN + deoxyribose-1-phosphate => Deoxyinosine + Phosphate  (cytosol)
   Genes: lre:Lreu_0114

46. N-Ribosyladenine Ribohydrolase, EC 3.2.2.1, 3.2.2.7
   Adenosine + H2O <=> Adenine + beta-D-Ribofuranose  (cytosol)
   Genes: ppe:PEPE_0161 or lre:Lreu_1658 or maru:FIU81_09755

47. ADENPRIBOSYLTRAN-RXN, EC 2.4.2.7, 2.4.2.8
   PRPP + Adenine => PPi + AMP + H+  (cytosol)
   Genes: lru:HMPREF0538_21910 or lre:Lreu_0267 or lre:Lreu_1925

48. Purine Nucleoside Phosphorylase, EC 2.4.2.1
   Phosphate + Adenosine <=> Adenine + Ribose 1-phosphate  (cytosol)
   Genes: lre:Lreu_0114

49. Deoxyadenosine:orthophosphate ribosyltransferase, EC 2.4.2.1
   Adenine + deoxyribose-1-phosphate => Phosphate + Deoxyadenosine  (cytosol)
   Genes: lre:Lreu_0114

50. ATP:deoxyadenosine 5'-phosphotransferase, EC 2.7.1.76
   Deoxyadenosine + ATP <=> dAMP + ADP + H+  (cytosol)
   Genes: law:LACWKB8_1816 or ljf:FI9785_1779

51. 2'-Deoxyadenosine 5'-monophosphate phosphohydrolase, EC 3.1.3.5
   H2O + dAMP => Phosphate + Deoxyadenosine  (cytosol)
   Genes: pow:IJ21_38440 or bana:BARAN1_0251 or lre:Lreu_1029

52. Purine Nucleoside Phosphorylase, EC 2.4.2.1, 2.4.2.15
   Guanine + Ribose 1-phosphate => Phosphate + Guanosine  (cytosol)
   Genes: lre:Lreu_0114

53. Deoxyguanosine:orthophosphate ribosyltransferase, EC 2.4.2.1, 2.4.2.4
   Guanine + deoxyribose-1-phosphate => Phosphate + Deoxyguanosine  (cytosol)
   Genes: lre:Lreu_0114

54. Adenylate Cyclase, Nucleus, EC 4.6.1.1
   ATP => cAMP + PPi + H+  (cytosol)
   Genes: bof:FQV39_14725 or hau:Haur_0605 or aba:Acid345_2395 or lfs:HFV01_24045 or arp:NIES39_E02730 or ter:Tery_3412

55. Adenosine 3',5'-Phosphate 5'-Nucleotidohydrolase, Nucleus, EC 3.1.4.17, 3.1.4.53
   H2O + cAMP => AMP + H+  (cytosol)
   Genes: fsy:FsymDg_3445 or ccoh:SAMEA4530647_0482

56. Guanylate Cyclase, Nucleus, EC 4.6.1.1, 4.6.1.2
   GTP => cGMP + PPi + H+  (cytosol)
   Genes: bof:FQV39_14725 or hau:Haur_0605 or aba:Acid345_2395 or lfs:HFV01_24045 or arp:NIES39_E02730 or ter:Tery_3412

57. Adenylokinase, EC 2.7.4.3
   ATP + AMP + H+ <=> 2 ADP  (cytosol)
   Genes: lre:Lreu_1462

58. P1,P4-Bis(5'-nucleosyl)-tetraphosphate nucleotidohydrolase, EC 3.6.1.17
   XppppX + H2O => H+ + XMP + XTP  (cytosol)
   Genes: lre:Lreu_1639

59. XTP pyrophosphohydrolase, EC 3.6.1.-, 3.6.1.19, 3.6.1.66
   XTP + H2O => PPi + 2 H+ + XMP  (cytosol)
   Genes: ntr:B0W44_04475 or lre:Lreu_1276 or lre:Lreu_0542

60. Bis(5'-Nucleosyl)-Tetraphosphatase (Asymmetrical), EC 3.6.1.17
   GppppG + H2O => GTP + H+ + GMP  (cytosol)
   Genes: lre:Lreu_1639

61. APS:ATP adenylyltransferase, EC 2.7.7.53
   ATP + APS => Sulfate + H+ + AppppA  (cytosol)
   Genes: mmal:CKJ54_13250

62. P1,P4-Bis(5'-Adenosyl)-Tetraphosphate Adenylohydrolase, EC 3.6.1.17, 3.6.1.61
   AppppA + H2O <=> ATP + AMP + H+  (cytosol)
   Genes: lre:Lreu_1639

63. ADP:ATP adenylyltransferase, EC 2.7.7.53
   ATP + ADP => Phosphate + H+ + AppppA  (cytosol)
   Genes: mmal:CKJ54_13250

64. Urate,Nadh:Oxygen Oxidoreductase (5-Hydroxyisourate Forming), EC 1.14.13.113
   Urate + NADH + O2 + H+ => 5-Hydroxyisourate + H2O + NAD  (cytosol)
   Genes: kgy:EHF36_08190

65. ATP:IDP phosphotransferase, EC 2.7.4.6
   IDP + ATP <=> ADP + ITP  (cytosol)
   Genes: lre:Lreu_0202

66. Inosine 5'-triphosphate pyrophosphohydrolase, EC 3.6.1.-, 3.6.1.19, 3.6.1.8
   ITP + H2O => IMP + PPi + 2 H+  (cytosol)
   Genes: ntr:B0W44_04475 or lre:Lreu_1276 or rhi:NGR_c13030 or lre:Lreu_0542

67. ATP:ADP phosphatransferase
   =>
   Genes: lre:Lreu_0202 Closed in the default model.

68. Gdp Phosphotransferase, EC 2.7.4.6
   ATP + GDP <=> ADP + GTP  (cytosol)
   Genes: lre:Lreu_0202

69. Atp:Didp Phosphotransferase, EC 2.7.4.6
   dIDP + ATP <=> dITP + ADP  (cytosol)
   Genes: lre:Lreu_0202

70. 2'-Deoxyinosine-5'-triphosphate pyrophosphohydrolase, EC 3.6.1.-, 3.6.1.19
   dITP + H2O => dIMP + PPi + 2 H+  (cytosol)
   Genes: ntr:B0W44_04475 or lre:Lreu_1276 or lre:Lreu_0542

71. 5'-Nucleotidase, EC 3.1.3.5
   H2O + AMP => Phosphate + Adenosine  (cytosol)
   Genes: bana:BARAN1_0251 or lre:Lreu_1029

72. 1-(5'-Phosphoribosyl)-5-Amino-4-Imidazolecarboxamide:Pyrophosphate Phosphoribosyltransferase, EC 2.4.2.7
   5-Amino-4-imidazolecarboxyamide + PRPP => AICAR + PPi + H+  (cytosol)
   Genes: lru:HMPREF0538_21910

73. Glutamine Ribosylpyrophosphate 5-Phosphate Amidotransferase, EC 2.4.2.14
   H2O + L-Glutamine + PRPP => 5-Phosphoribosylamine + PPi + L-Glutamate + H+  (cytosol)
   Genes: lre:Lreu_0141

74. Phosphoribosylglycinamide Synthetase, EC 6.3.4.13
   ATP + Glycine + 5-Phosphoribosylamine => GAR + ADP + Phosphate + H+  (cytosol)
   Genes: lre:Lreu_0145

75. ATP Pyrophosphatase, EC 3.6.1.8
   H2O + ATP => PPi + AMP + 2 H+  (cytosol)
   Genes: rhi:NGR_c13030

76. Adp-Ribose Pyrophosphatase, EC 3.6.1.-, 3.6.1.13, 3.6.1.21
   ADPribose + H2O => AMP + 2 H+ + ribose-5-phosphate  (cytosol)
   Genes: lre:Lreu_0600

77. Phosphoribosylaminoimidazole-Succinocarboxamide Synthetase, EC 6.3.2.6
   5'-Phosphoribosyl-4-carboxy-5-aminoimidazole + ATP + L-Aspartate => ADP + Phosphate + 2 H+ + SAICAR  (cytosol)
   Genes: lre:Lreu_0137

78. 5-carboxyamino-1-(5-phospho-D-ribosyl)imidazole carboxymutase, EC 5.4.99.18
   5'-Phosphoribosyl-4-carboxy-5-aminoimidazole => H+ + 5-phosphoribosyl-5-carboxyaminoimidazole  (cytosol)
   Genes: lre:Lreu_0134

79. ATP:carbamate phosphotransferase, EC 2.7.2.2
   ADP + 2 H+ + Carbamoylphosphate => ATP + CO2 + NH3  (cytosol)
   Genes: lre:Lreu_0426

Genes: dap:Dacet_2151, lre:Lreu_1447, lre:Lreu_0267, lre:Lreu_1925, lru:HMPREF0538_21910, ahs:AHALO_0676, cfm:BJL90_02685, tbi:Tbis_2120, cmq:B840_02390, lre:Lreu_0431, rhi:NGR_c13030, scx:AS200_17045, lai:LAC30SC_07970, lre:Lreu_0721, lre:Lreu_0572, lrf:LAR_0054, lre:Lreu_1638, lre:Lreu_1176, lrf:LAR_0129, lre:Lreu_1446, rpe:RPE_1761, hhl:Halha_2370, ali:AZOLI_0769, cad:Curi_c25190, bja:bll1475, bcee:V568_102001, apre:CNX65_06165, lre:Lreu_0338, tav:G4V39_10830, lrt:LRI_1751, lre:Lreu_0336, pxl:BS614_28305, lre:Lreu_0323, jpo:G7058_09485, lre:Lreu_0322, law:LACWKB8_1816, ljf:FI9785_1779, ntr:B0W44_04475, lre:Lreu_1276, lre:Lreu_0542, lre:Lreu_0136, bof:FQV39_14725, hau:Haur_0605, aba:Acid345_2395, lfs:HFV01_24045, arp:NIES39_E02730, ter:Tery_3412, caq:IM40_06665, lre:Lreu_1617, lre:Lreu_1462, plut:EI981_04130, fsy:FsymDg_3445, ccoh:SAMEA4530647_0482, lre:Lreu_0144, lre:Lreu_1639, lre:Lreu_0142, clt:CM240_2724, bpro:PMF13cell1_05378, ppe:PEPE_0161, lre:Lreu_1658, maru:FIU81_09755, mmal:CKJ54_13250, pow:IJ21_38440, bana:BARAN1_0251, lre:Lreu_1029, kgy:EHF36_08190, lre:Lreu_0202, lre:Lreu_0141, tnr:Thena_1233, taci:TDSAC_1210, lre:Lreu_0600, lre:Lreu_0069, cau:Caur_0616, lre:Lreu_0116, lre:Lreu_0137, lre:Lreu_0134, lre:Lreu_0751, lre:Lreu_0145, lre:Lreu_0143, lre:Lreu_0426, lre:Lreu_0114, lre:Lreu_0068

Subsystem: Purine metabolism